One subsystem of Lactobacillus composti DSM 18527 = JCM 14202 (Tjmoutinho/Lactobacillus), a genome-scale metabolic model of Agrilactobacillus composti DSM 18527 = JCM 14202: 13 reactions and 2 genes.
The model file names no subsystems; reactions are grouped by the subsystem or pathway that their identifiers have in BiGG, VMH, KEGG or MetaCyc, so a group may be only a fragment of its pathway.

1. (S)-3-Hydroxyhexadecanoyl-CoA:NAD+ oxidoreductase, EC 1.1.1.211, 1.1.1.35
   NAD + (S)-3-Hydroxyhexadecanoyl-CoA <=> NADH + H+ + 3-Oxopalmitoyl-CoA  (cytosol)
   Genes: 1423734_._3_._peg_._1405 or 1423734_._3_._peg_._1405

2. myristoyl-CoA:acetylCoA C-myristoyltransferase, EC 2.3.1.155, 2.3.1.16
   Acetyl-CoA + Myristoyl-CoA <=> CoA + 3-Oxopalmitoyl-CoA  (cytosol)
   Genes: 1423734_._3_._peg_._757

3. Hexanoyl-CoA:acetyl-CoA C-acyltransferase, EC 2.3.1.16
   Acetyl-CoA + Hexanoyl-CoA <=> CoA + 3-Oxooctanoyl-CoA  (cytosol)
   Genes: 1423734_._3_._peg_._757

4. (S)-Hydroxyoctanoyl-CoA:NAD+ oxidoreductase, EC 1.1.1.211, 1.1.1.35
   NAD + (S)-Hydroxyoctanoyl-CoA <=> NADH + H+ + 3-Oxooctanoyl-CoA  (cytosol)
   Genes: 1423734_._3_._peg_._1405 or 1423734_._3_._peg_._1405

5. (S)-3-Hydroxytetradecanoyl-CoA:NAD+ oxidoreductase, EC 1.1.1.211, 1.1.1.35
   NAD + (S)-3-Hydroxytetradecanoyl-CoA <=> NADH + H+ + 3-Oxotetradecanoyl-CoA  (cytosol)
   Genes: 1423734_._3_._peg_._1405 or 1423734_._3_._peg_._1405

6. Lauroyl-CoA:acetyl-CoA C-acyltransferase, EC 2.3.1.16
   Acetyl-CoA + Lauroyl-CoA <=> CoA + 3-Oxotetradecanoyl-CoA  (cytosol)
   Genes: 1423734_._3_._peg_._757

7. (S)-Hydroxydecanoyl-CoA:NAD+ oxidoreductase, EC 1.1.1.211, 1.1.1.35
   NAD + (S)-Hydroxydecanoyl-CoA <=> NADH + H+ + 3-Oxodecanoyl-CoA  (cytosol)
   Genes: 1423734_._3_._peg_._1405 or 1423734_._3_._peg_._1405

8. Octanoyl-CoA:acetyl-CoA C-acyltransferase, EC 2.3.1.16
   Acetyl-CoA + Octanoyl-CoA <=> CoA + 3-Oxodecanoyl-CoA  (cytosol)
   Genes: 1423734_._3_._peg_._757

9. Decanoyl-CoA:acetyl-CoA C-acyltransferase, EC 2.3.1.16
   Acetyl-CoA + Decanoyl-CoA <=> CoA + 3-Oxododecanoyl-CoA  (cytosol)
   Genes: 1423734_._3_._peg_._757

10. (S)-3-Hydroxydodecanoyl-CoA:NAD+ oxidoreductase, EC 1.1.1.211, 1.1.1.35
   NAD + (S)-3-Hydroxydodecanoyl-CoA <=> NADH + H+ + 3-Oxododecanoyl-CoA  (cytosol)
   Genes: 1423734_._3_._peg_._1405 or 1423734_._3_._peg_._1405

11. (3S)-3-Hydroxyacyl-CoA:NAD+ oxidoreductase, EC 1.1.1.-, 1.1.1.211, 1.1.1.35
   NAD + (S)-3-Hydroxyacyl-CoA <=> NADH + H+ + 3-Oxoacyl-CoA  (cytosol)
   Genes: 1423734_._3_._peg_._1405

12. (S)-Hydroxyhexanoyl-CoA:NAD+ oxidoreductase, EC 1.1.1.211, 1.1.1.35
   NAD + (S)-Hydroxyhexanoyl-CoA <=> NADH + H+ + 3-Oxohexanoyl-CoA  (cytosol)
   Genes: 1423734_._3_._peg_._1405 or 1423734_._3_._peg_._1405

13. butanoyl-CoA:acetyl-CoA C-butanoyltransferase, EC 2.3.1.16, 2.3.1.9
   Acetyl-CoA + Butyryl-CoA <=> CoA + 3-Oxohexanoyl-CoA  (cytosol)
   Genes: 1423734_._3_._peg_._757 or 1423734_._3_._peg_._757

Subsystem: Fatty acid elongation